A KEGG organism pathway
Organism: Methanosarcina barkeri 227 (Prokaryotes > Archaea > Methanobacteriota > Methanosarcina)
Derived from the reference map by orthology, which does not show that the pathway is active here.

[Genes]
* MSBR2_2590: Cytochrome d ubiquinol oxidase subunit I [K00425; EC 7.1.1.7]
* MSBR2_2589: Cytochrome d ubiquinol oxidase subunit II [K00426; EC 7.1.1.7]
* MSBR2_0282: Sodium-transporting ATPase subunit A [K02111; EC 7.1.2.2, 7.2.2.1]
* MSBR2_0275: Sodium-transporting ATPase subunit D [K02112; EC 7.1.2.2, 7.2.2.1]
* MSBR2_0283: Sodium-transporting ATPase subunit G [K02115]
* MSBR2_0276: ATP synthase epsilon chain [K02114]
* MSBR2_0279: Sodium-transporting ATPase subunit B [K02108]
* MSBR2_0281: ATP synthase B chain [K02109]
* MSBR2_0280: Sodium-transporting ATPase subunit E [K02110]
* MSBR2_1789: V-type ATP synthase subunit A [K02117; EC 7.1.2.2, 7.2.2.1]
* MSBR2_1790: V-type ATP synthase subunit B [K02118]
* MSBR2_1787: V-type ATP synthase subunit C [K02119]
* MSBR2_1791: V-type ATP synthase subunit D [K02120]
* MSBR2_1786: V-type ATP synthase subunit E [K02121]
* MSBR2_1788: V-type ATP synthase subunit F [K02122]
* MSBR2_1783: V-type ATP synthase subunit G [K02107]
* MSBR2_1784: V-type ATP synthase subunit I [K02123]
* MSBR2_1785: V-type ATP synthase subunit K [K02124]
* MSBR2_1795: V-type ATP synthase subunit K [K02124]
* MSBR2_0955: Lead, cadmium, zinc and mercury transporting ATPase [K01535; EC 7.1.2.1]
* MSBR2_1983: Inorganic pyrophosphatase [K01507; EC 3.6.1.1]
* MSBR2_1418: Inorganic pyrophosphatase [K01507; EC 3.6.1.1]
* MSBR2_0212: Inorganic pyrophosphatase [K01507; EC 3.6.1.1]
* MSBR2_3410: Polyphosphate kinase [K00937; EC 2.7.4.1]

The pathway described above: Oxidative phosphorylation - Methanosarcina barkeri 227
KEGG pathway mbar00190
Class: Metabolism > Energy metabolism

[Modules complete in this genome]
* V/A-type ATPase, prokaryotes (M00159)
